Reactions with no subsystem in Nitrosomonas europaea ATCC 19718 (part 2 of 3)
Subsystem of Nitrosomonas_europaea_ATCC_19718_SEED_model (yw595/SEED), a genome-scale metabolic model of Nitrosomonas europaea ATCC 19718. It holds 462 reactions and 170 genes.

reaction | equation | compartment | EC | gene rule | PMID
rxn12847: Gly-Try aminopeptidase | H2O + Gly-Tyr <=> Glycine + L-Tyrosine | cytosol | 3.4.11.2 | (peg.263) or (peg.427) or (peg.609) | -
rxn12846: Gly-Phe aminopeptidase | H2O + Gly-Phe <=> Glycine + L-Phenylalanine | cytosol | 3.4.11.2 | (peg.263) or (peg.427) or (peg.609) | -
rxn12637: aminopeptidase | H2O + gly-asp-L <=> Glycine + L-Aspartate | cytosol | 3.4.13.18 | (peg.263) or (peg.427) or (peg.609) | -
rxn12845: Gly-Leu aminopeptidase | H2O + Gly-Leu <=> Glycine + L-Leucine | cytosol | 3.4.11.2 | (peg.263) or (peg.427) or (peg.609) | -
rxn12635: aminopeptidase | H2O + Gly-Met <=> Glycine + L-Methionine | cytosol | 3.4.13.18 | (peg.263) or (peg.427) or (peg.609) | -
rxn12844: Gly-Cys aminopeptidase | H2O + Gly-Cys <=> Glycine + L-Cysteine | cytosol | 3.4.11.2 | (peg.263) or (peg.427) or (peg.609) | -
rxn00650: membrane alanyl aminopeptidase | H2O + Cys-Gly <=> Glycine + L-Cysteine | cytosol | 3.4.11.2 | (peg.263) or (peg.427) or (peg.609) | -
rxn12646: aminopeptidase | H2O + Gly-Gln <=> Glycine + L-Glutamine | cytosol | 3.4.13.18 | (peg.263) or (peg.427) or (peg.609) | -
rxn12645: aminopeptidase | H2O + gly-asn-L <=> Glycine + L-Asparagine | cytosol | - | (peg.263) or (peg.427) or (peg.609) | -
rxn00269: Aminoacetic acid:oxygen oxidoreductase (deaminating) | H2O + O2 + Glycine => NH3 + H2O2 + Glyoxalate | cytosol | 1.4.3.3 | peg.630 | -
rxn08655: Glycolate oxidase | Glycolate + Ubiquinone-8 <=> Glyoxalate + Ubiquinol-8 | cytosol | - | peg.651 and peg.652 and peg.653 | -
rxn00414: Carbon-dioxide:L-glutamine amido-ligase (ADP-forming, | H2O + 2 ATP + L-Glutamine + H2CO3 => 2 ADP + Phosphate + L-Glutamate + H+ + Carbamoylphosphate | cytosol | 6.3.5.5 | peg.1594 and peg.1595 | -
rxn01018: Carbamoyl-phosphate:L-aspartate carbamoyltransferase | L-Aspartate + Carbamoylphosphate => Phosphate + 2 H+ + N-Carbamoyl-L-aspartate | cytosol | 2.1.3.2 | peg.1598 | -
rxn01465: (S)-Dihydroorotate amidohydrolase | H2O + S-Dihydroorotate <=> H+ + N-Carbamoyl-L-aspartate | cytosol | 3.5.2.3 | (peg.1597) or (peg.705) | -
rxn05144 | L-Glutamine + Glyceraldehyde3-phosphate + D-Ribulose5-phosphate => 3 H2O + Phosphate + Pyridoxal phosphate + L-Glutamate + 2 H+ | cytosol | - | GAPFILLING | -
rxn09310: thiazole phosphate synthesis | ATP + L-Tyrosine + L-Cysteine + 1-deoxy-D-xylulose5-phosphate => H2O + CO2 + PPi + AMP + L-Alanine + 4-Methyl-5--2-phosphoethyl-thiazole + 4-Hydroxy-benzylalcohol | cytosol | - | (peg.1387 and peg.2249 and peg.272 and peg.273) or (peg.167 and peg.2249 and peg.272 and peg.273) or (peg.2249 and peg.272 and peg.273 and peg.556) | -
rxn12633: aminopeptidase | H2O + ala-L-asp-L <=> L-Alanine + L-Aspartate | cytosol | 3.4.13.18 | (peg.263) or (peg.427) or (peg.609) | -
rxn02286: UDP-N-acetylmuramate:L-alanine ligase (ADP-forming) | ATP + L-Alanine + UDP-MurNAc => ADP + Phosphate + H+ + UDP-N-acetylmuramoyl-L-alanine | cytosol | 6.3.2.8 | peg.964 | -
rxn02008: UDP-N-acetylmuramoyl-L-alanine:D-glutamate ligase(ADP-forming) | ATP + D-Glutamate + UDP-N-acetylmuramoyl-L-alanine => ADP + Phosphate + H+ + UDP-N-acetylmuramoyl-L-alanyl-D-glutamate | cytosol | 6.3.2.9 | peg.961 | -
rxn00262: L-Aspartic acid:oxygen oxidoreductase (deaminating) | H2O + O2 + L-Aspartate => NH3 + H2O2 + Oxaloacetate | cytosol | 1.4.3.2 | peg.1813 | -
rxn00346: L-Aspartate 1-carboxy-lyase | L-Aspartate + H+ => CO2 + beta-Alanine | cytosol | 4.1.1.15 | GAPFILLING | -
rxn03841: 4-amino-4-deoxychorismate pyruvate-lyase | ADC => Pyruvate + H+ + ABEE | cytosol | 4.1.3.38 | GAPFILLING | -
rxn00745: Phosphoenolpyruvate:glycerone phosphotransferase | Phosphoenolpyruvate + Glycerone <=> Pyruvate + Glycerone-phosphate | cytosol | 2.7.1.121 | peg.2088 | -
rxn05607: maltose transport via PEP:Pyr PTS | Phosphoenolpyruvate [cytosol] + Maltose [extracellular] <=> Pyruvate [cytosol] + maltose-6-phosphate [cytosol] | several | - | peg.2088 | -
rxn05485: N-Acetyl-D-glucosamine transport via PEP:Pyr PTS | Phosphoenolpyruvate [cytosol] + N-Acetyl-D-glucosamine [extracellular] <=> Pyruvate [cytosol] + N-Acetyl-D-glucosamine 6-phosphate [cytosol] | several | - | peg.2088 | -
rxn05567: Galactitol transport via PEP:Pyr PTS | Phosphoenolpyruvate [cytosol] + Dulcose [extracellular] <=> Pyruvate [cytosol] + Galactitol 1-phosphate [cytosol] | several | - | peg.2088 | -
rxn10175: Fructose transport via PEP:Pyr PTS (f6p generating) | Phosphoenolpyruvate [cytosol] + D-Fructose [extracellular] <=> Pyruvate [cytosol] + D-fructose-6-phosphate [cytosol] | several | - | peg.2088 | -
rxn05610: D-mannose transport via PEP:Pyr PTS | Phosphoenolpyruvate [cytosol] + D-Mannose [extracellular] <=> Pyruvate [cytosol] + D-mannose-6-phosphate [cytosol] | several | - | peg.2088 | -
rxn05569: D-glucosamine transport via PEP:Pyr PTS | Phosphoenolpyruvate [cytosol] + GLUM [extracellular] <=> Pyruvate [cytosol] + D-Glucosamine phosphate [cytosol] | several | - | peg.2088 | -
rxn10183: N-acetyl-D-mannosamine transport via PTS | Phosphoenolpyruvate [cytosol] + N-Acetyl-D-mannosamine [extracellular] <=> Pyruvate [cytosol] + N-Acetylmannosamine 6-phosphate [cytosol] | several | - | peg.2088 | -
rxn05617: mannitol transport via PEP:Pyr PTS | Phosphoenolpyruvate [cytosol] + D-Mannitol [extracellular] <=> Pyruvate [cytosol] + D-mannitol-1-phosphate [cytosol] | several | - | peg.2088 | -
rxn05655: sucrose transport via PEP:Pyr PTS | Phosphoenolpyruvate [cytosol] + Sucrose [extracellular] <=> Pyruvate [cytosol] + 6-Phosphosucrose [cytosol] | several | - | peg.2088 | -
rxn05226: Glucose-phosphotransferase (PTS) system | D-Glucose [extracellular] + Phosphoenolpyruvate [cytosol] <=> Pyruvate [cytosol] + D-glucose-6-phosphate [cytosol] | several | - | peg.2088 | -
rxn05560: D-fructose transport via PEP:Pyr PTS | Phosphoenolpyruvate [cytosol] + D-Fructose [extracellular] <=> Pyruvate [cytosol] + D-fructose-1-phosphate [cytosol] | several | - | peg.2088 | -
rxn02005: trehalose transport via PEP:Pyr PTS | Phosphoenolpyruvate [cytosol] + TRHL [extracellular] <=> Pyruvate [cytosol] + Trehalose 6-phosphate [cytosol] | several | 2.7.1.69 | peg.2088 | -
rxn10184: D-sorbitol transport via PEP:Pyr PTS | Phosphoenolpyruvate [cytosol] + Sorbitol [extracellular] <=> Pyruvate [cytosol] + Sorbitol 6-phosphate [cytosol] | several | - | peg.2088 | -
rxn01870: D-Fructose 1-phosphate D-glyceraldehyde-3-phosphate-lyase | D-fructose-1-phosphate <=> Glycerone-phosphate + D-Glyceraldehyde | cytosol | 4.1.2.13 | peg.310 | -
rxn01977: alpha-D-Glucose 6-phosphate ketol-isomerase | D-glucose-6-phosphate <=> beta-D-Glucose 6-phosphate | cytosol | 5.1.3.15 | peg.2164 | -
rxn00704: alpha-D-Glucose 1-phosphate 1,6-phosphomutase | Glucose-1-phosphate <=> D-glucose-6-phosphate | cytosol | 5.4.2.5 | GAPFILLING | -
rxn05536: Dipeptide transport via ABC system (met-ala) | H2O [cytosol] + ATP [cytosol] + met-L-ala-L [extracellular] => ADP [cytosol] + Phosphate [cytosol] + H+ [cytosol] + met-L-ala-L [cytosol] | several | 3.A.1.5.- | peg.2370 | -
rxn05537: Dipeptide transport via ABC system (gly-asp) | H2O [cytosol] + ATP [cytosol] + gly-asp-L [extracellular] => ADP [cytosol] + Phosphate [cytosol] + H+ [cytosol] + gly-asp-L [cytosol] | several | 3.6.3.23 | peg.2370 | -
rxn10343: Mercury (Hg+2) ABC transporter | H2O [cytosol] + ATP [cytosol] + Hg2+ [cytosol] => ADP [cytosol] + Phosphate [cytosol] + H+ [cytosol] + Hg2+ [extracellular] | several | - | (peg.1170) or (peg.991) | -
rxn10310: isoheptadecanoyl-lipoteichoic acid synthesis (n=24), linked, N-acetylglucosamine substituted | 24 UDP-N-acetylglucosamine + Isoheptadecanoyllipoteichoic acid (n=24), linked, unsubstituted <=> 24 UDP + Isoheptadecanoyllipoteichoic acid (n=24), linked, N-acetyl-D-glucosamine | cytosol | 2.7.8.- | peg.2180 | -
rxn05544: Dipeptide transport via ABC system (ala-leu) | H2O [cytosol] + ATP [cytosol] + Ala-Leu [extracellular] => ADP [cytosol] + Phosphate [cytosol] + H+ [cytosol] + Ala-Leu [cytosol] | several | 3.6.3.23, 3.A.1.5.- | peg.2370 | -
rxn01806: Nitrous-oxide:(acceptor) oxidoreductase (NO-forming) | NADH + 2 H+ + 2 NO <=> H2O + NAD + Nitrous oxide | cytosol | 1.7.99.7 | peg.1917 and peg.1918 | -
rxn00303: ATP:GTP 3'-pyrophosphotransferase | ATP + GTP <=> AMP + Guanosine 5'-triphosphate,3'-diphosphate | cytosol | 2.7.6.5 | peg.354 | -
rxn02186: 2,3-Dihydroxy-3-methylbutanoate:NADP+ oxidoreductase (isomerizing) | NADPH + H+ + ALCTT <=> NADP + 2,3-Dihydroxy-isovalerate | cytosol | 1.1.1.86 | peg.1271 | -
rxn12848: Gly-Cys ABC transporters | H2O [cytosol] + ATP [cytosol] + Gly-Cys [extracellular] => ADP [cytosol] + Phosphate [cytosol] + Gly-Cys [cytosol] | several | 3.A.1.5.- | peg.2370 | -
rxn08308: CDP-diacylglycerol synthetase (n-C14:1) | CTP + 1,2-ditetradec-7-enoyl-sn-glycerol 3-phosphate <=> PPi + CDP-1,2-ditetradec-7-enoylglycerol | cytosol | 2.7.7.41 | peg.1644 | -
rxn09207: Phosphatidylserine syntase (n-C14:1) | L-Serine + CDP-1,2-ditetradec-7-enoylglycerol => CMP + H+ + phosphatidylserine ditetradec-7-enoyl | cytosol | 2.7.8.8 | peg.1269 | -
rxn09199: Phosphatidylserine decarboxylase (n-C14:1) | 2 H+ + phosphatidylserine ditetradec-7-enoyl <=> CO2 + phosphatidylethanolamine ditetradec-7-enoyl | cytosol | 4.1.1.65 | peg.1270 | -
rxn09110: Phosphatidylglycerol synthase (n-C14:1) | Glycerol-3-phosphate + CDP-1,2-ditetradec-7-enoylglycerol <=> CMP + Phosphatidylglycerophosphate ditetradec-7-enoyl | cytosol | 2.7.8.5 | peg.2032 | -
rxn09103: phosphatidylglycerol phosphate phosphatase (n-C14:1) | H2O + Phosphatidylglycerophosphate ditetradec-7-enoyl => Phosphate + H+ + Phosphatidylglycerol ditetradec-7-enoyl | cytosol | 3.1.3.27 | peg.2448 | -
rxn10125: NAD(P) transhydrogenase | NADH [cytosol] + NADP [cytosol] + 2 H+ [extracellular] <=> NAD [cytosol] + NADPH [cytosol] + 2 H+ [cytosol] | several | 1.6.1.1 | peg.832 and peg.833 and peg.834 | -
rxn05614: L-methionine R-oxide transport via ABC system | H2O [cytosol] + ATP [cytosol] + L-methionine R-oxide [extracellular] => ADP [cytosol] + Phosphate [cytosol] + H+ [cytosol] + L-methionine R-oxide [cytosol] | several | - | peg.2278 | -
rxn06526: NADPH:protein-disulfide oxidoreductase | NADP + Protein dithiol <=> NADPH + H+ + Protein disulfide | cytosol | 1.8.1.8 | peg.2283 | -
rxn03406: Undecaprenyl-diphospho-N-acetylmuramoyl-(N-acetylglucosamine)- | ATP + NH3 + Undecaprenyl-diphospho-N-acetylmuramoyl-(N-acetylglucosamine)-L-alanyl-D-glutamyl-L-lysyl-D-alanyl-D-alanine => ADP + Phosphate + H+ + Undecaprenyl-diphospho-N-acetylmuramoyl-(N-acetylglucosamine)-L-alanyl-D-glutaminyl-L-lysyl-D-alanyl-D-alanine | cytosol | 6.3.1.2 | peg.488 | -
rxn08669: Glycerophosphodiester phosphodiesterase (Glycerophosphoglycerol) | H2O + Glycerophosphoglycerol <=> Glycerol-3-phosphate + Glycerol | cytosol | 3.1.4.46 | peg.357 | -
rxn08548: glycerol-3-phosphate acyltransferase (C14:1) | Glycerol-3-phosphate + Tetradecenoyl-ACP => ACP + 1-tetradec-7-enoyl-sn-glycerol 3-phosphate | cytosol | 2.3.1.15 | peg.1578 and peg.217 | -
rxn08546: glycerol-3-phosphate acyltransferase (C12:0) | Glycerol-3-phosphate + Dodecanoyl-ACP => ACP + 1-dodecanoyl-sn-glycerol 3-phosphate | cytosol | 2.3.1.15 | peg.1578 and peg.217 | -
rxn09112: Phosphatidylglycerol synthase (n-C16:1) | Glycerol-3-phosphate + CDP-1,2-dihexadec-9-enoylglycerol <=> CMP + Phosphatidylglycerophosphate dihexadec-9-enoyl | cytosol | 2.7.8.5 | peg.2032 | -
rxn09105: phosphatidylglycerol phosphate phosphatase (n-C16:1) | H2O + Phosphatidylglycerophosphate dihexadec-9-enoyl => Phosphate + H+ + Phosphatidylglycerol dihexadec-9-enoyl | cytosol | 3.1.3.27 | peg.2448 | -
rxn08551: glycerol-3-phosphate acyltransferase (C18:0) | Glycerol-3-phosphate + Octadecanoyl-ACP => ACP + 1-octadecanoyl-sn-glycerol 3-phosphate | cytosol | 2.3.1.15 | peg.1578 and peg.217 | -
rxn08547: glycerol-3-phosphate acyltransferase (C14:0) | Glycerol-3-phosphate + Myristoyl-ACP => ACP + 1-tetradecanoyl-sn-glycerol 3-phosphate | cytosol | 2.3.1.15 | peg.1578 and peg.217 | -
rxn10263: anteisopentadecanoyl-CDPdiacylglycerol:sn-glycerol-3-phosphate 3-phosphatidyltransferase | Glycerol-3-phosphate + CDP-1,2-dianteisopentadecanoylglycerol <=> CMP + Dianteisopentadecanoylphosphatidylglycerophosphate | cytosol | 2.7.8.5 | peg.2032 | -
rxn10269: anteisopentadecanoyl-Phosphatidylglycerophosphate phosphohydrolase | H2O + Dianteisopentadecanoylphosphatidylglycerophosphate => Phosphate + H+ + Dianteisopentadecanoylphosphatidylglycerol | cytosol | 3.1.3.27 | peg.2448 | -
rxn08558: glycerol-3-phosphate dehydrogenase (demethylmenaquinone-8) | Glycerol-3-phosphate + 2-Demethylmenaquinone 8 => Glycerone-phosphate + 2-Demethylmenaquinol 8 | cytosol | 1.1.5.3, 1.1.99.5 | peg.356 | -
rxn08528: fumarate reductase | Fumarate + 2-Demethylmenaquinol 8 <=> Succinate + 2-Demethylmenaquinone 8 | cytosol | 1.3.99.1 | (peg.1015 and peg.1016) or (peg.1015 and peg.1016 and peg.2265) | -
rxn08527: fumarate reductase | Fumarate + Menaquinol 8 <=> Succinate + Menaquinone 8 | cytosol | 1.3.99.1 | (peg.1015 and peg.1016) or (peg.1015 and peg.1016 and peg.2265) | -
rxn00508: Succinate-semialdehyde:NAD+ oxidoreductase | H2O + NAD + 4-Oxobutanoate <=> NADH + Succinate + 2 H+ | cytosol | 1.2.1.24 | peg.1914 | -
rxn00509: Succinate-semialdehyde:NADP+ oxidoreductase | H2O + NADP + 4-Oxobutanoate <=> NADPH + Succinate + 2 H+ | cytosol | 1.2.1.16, 1.2.1.79 | peg.1914 | -
rxn09272: succinate dehydrogenase (irreversible) | Succinate + Ubiquinone-8 <=> Fumarate + Ubiquinol-8 | cytosol | 1.3.99.1 | (peg.1015 and peg.1016) or (peg.1015 and peg.1016 and peg.2265) | -
rxn08971: NADH dehydrogenase (menaquinone-8 & 0 protons) | NADH + H+ + Menaquinone 8 => NAD + Menaquinol 8 | cytosol | 1.6.5.3 | peg.2117 | -
rxn10806: cytochrome oxidase bd (menaquinol-8: 2 protons) | 0.5 O2 [cytosol] + 2 H+ [cytosol] + Menaquinol 8 [cytosol] => H2O [cytosol] + 2 H+ [extracellular] + Menaquinone 8 [cytosol] | several | - | (peg.1014) or (peg.782 and peg.783) | -
rxn08656: Glycolate oxidase | Glycolate + Menaquinone 8 => Glyoxalate + Menaquinol 8 | cytosol | - | peg.651 and peg.652 and peg.653 | -
rxn08557: glycerol-3-phosphate dehydrogenase (menaquinone-8) | Glycerol-3-phosphate + Menaquinone 8 => Glycerone-phosphate + Menaquinol 8 | cytosol | 1.1.99.5 | peg.356 | -
rxn08336: dihydroorotic acid (menaquinone-8) | S-Dihydroorotate + Menaquinone 8 => Orotate + Menaquinol 8 | cytosol | 1.3.3.1 | peg.2122 | -
rxn01362: Orotidine-5'-phosphate:pyrophosphate phosphoribosyltransferase | PRPP + Orotate => PPi + Orotidylic acid | cytosol | 2.4.2.10 | peg.1665 | -
rxn00710: Orotidine-5'-phosphate carboxy-lyase | H+ + Orotidylic acid => CO2 + UMP | cytosol | 4.1.1.23 | peg.1876 | -
rxn00119: ATP:nucleoside-phosphate phosphotransferase | ATP + UMP <=> ADP + UDP | cytosol | 2.7.4.4 | peg.1647 | -
rxn03903: UDPMurAc(oyl-L-Ala-D-gamma-Glu-L-Lys-D-Ala-D-Ala):undecaprenyl- | Undecaprenylphosphate + UDPMurAc(oyl-L-Ala-D-gamma-Glu-L-Lys-D-Ala-D-Ala) <=> UMP + MurAc(oyl-L-Ala-D-gamma-Glu-L-Lys-D-Ala-D-Ala)-diphospho- undecaprenol | cytosol | 2.7.8.13 | peg.960 | -
rxn08040: UDP-N-acetylglucosamine:undecaprenylphosphate N-acetylglucosamine -1-phosphate transferase | UDP-N-acetylglucosamine + Undecaprenylphosphate <=> UMP + Undecaprenyl diphospho N-acetyl-glucosamine | cytosol | 2.7.8.33 | peg.2180 | -
rxn03904: UDPMurAc(oyl-L-Ala-D-gamma-Glu-L-Lys-D-Ala-D-Ala):undecaprenyl- | Undecaprenylphosphate + UDP-N-acetylmuramoyl-L-alanyl-D-glutamyl-6-carboxy-L-lysyl-D-alanyl- D-alanine <=> UMP + Undecaprenyl-diphospho-N-acetylmuramoyl-L-alanyl-D-glutamyl-meso-2-6-diaminopimeloyl-D-alanyl-D-alanine | cytosol | 2.7.8.13 | peg.960 | -
rxn03408: UDP-N-acetylglucosamine-N-acetylmuramyl-(pentapeptide)pyrophosphoryl-undecaprenol N-acetylglucosamine transferase | UDP-N-acetylglucosamine + Undecaprenyl-diphospho-N-acetylmuramoyl-L-alanyl-D-glutamyl-meso-2-6-diaminopimeloyl-D-alanyl-D-alanine <=> UDP + Undecaprenyl-diphospho-N-acetylmuramoyl--N-acetylglucosamine-L-ala-D-glu-meso-2-6-diaminopimeloyl-D-ala-D-ala | cytosol | 2.4.1.227 | peg.963 | -
rxn03409: Undecaprenyl-diphospho-N-acetylmuramoyl-(N-acetylglucosamine)- | ATP + NH3 + Undecaprenyl-diphospho-N-acetylmuramoyl--N-acetylglucosamine-L-ala-D-glu-meso-2-6-diaminopimeloyl-D-ala-D-ala => ADP + Phosphate + H+ + Undecaprenyl-diphospho-N-acetylmuramoyl-(N-acetylglucosamine)-L-alanyl-D-glutaminyl-meso-2,6-diaminopimeloyl-D-alanyl-D-alanine | cytosol | 6.3.1.2 | peg.488 | -
rxn03933: UDP-N-acetylglucosamine-N-acetylmuramyl-(pentapeptide)pyrophosphoryl-undecaprenol N-acetylglucosamine transferase | UDP-N-acetylglucosamine + MurAc(oyl-L-Ala-D-gamma-Glu-L-Lys-D-Ala-D-Ala)-diphospho- undecaprenol <=> UDP + Undecaprenyl-diphospho-N-acetylmuramoyl-(N-acetylglucosamine)-L-alanyl-gamma-D-glutamyl-L-lysyl-D-alanyl-D-alanine | cytosol | 2.4.1.227 | peg.963 | -
rxn03407: Undecaprenyl-diphospho-N-acetylmuramoyl-(N-acetylglucosamine)- | ATP + NH3 + Undecaprenyl-diphospho-N-acetylmuramoyl-(N-acetylglucosamine)-L-alanyl-gamma-D-glutamyl-L-lysyl-D-alanyl-D-alanine => ADP + Phosphate + H+ + Undecaprenyl-diphospho-N-acetylmuramoyl-(N-acetylglucosamine)-L-alanyl-D-isoglutaminyl-L-lysyl-D-alanyl-D-alanine | cytosol | 6.3.1.2 | peg.488 | -
rxn08976: NADH dehydrogenase (demethylmenaquinone-8 & 0 protons) | NADH + H+ + 2-Demethylmenaquinone 8 => NAD + 2-Demethylmenaquinol 8 | cytosol | 1.6.5.2, 1.6.5.3 | peg.2117 | -
rxn08657: Glycolate oxidase | Glycolate + 2-Demethylmenaquinone 8 => Glyoxalate + 2-Demethylmenaquinol 8 | cytosol | - | peg.651 and peg.652 and peg.653 | -
rxn10094: S-adenosylmethione:2-demethylmenaquinone methyltransferase | S-Adenosyl-L-methionine + 2-Demethylmenaquinone 8 => S-Adenosyl-homocysteine + H+ + Menaquinone 8 | cytosol | - | peg.1102 | -
rxn11944: Methyltransferase | S-Adenosyl-homocysteine + H+ + 5-Methyltetrahydropteroyltri-L-glutamate <=> S-Adenosyl-L-methionine + Tetrahydropteroyltri-L-glutamate | cytosol | 2.1.1.- | peg.1376 | -
rxn08180: Biotin synthase | S-Adenosyl-L-methionine + S + Dethiobiotin => L-Methionine + H+ + BIOT + 5'-Deoxyadenosine | cytosol | 2.8.1.6 | peg.2196 | -
rxn11946: 3-demethylubiquinone-9 3-o-methyltransferase | S-Adenosyl-L-methionine + 2-Octaprenyl-3-methyl-5-hydroxy-6-methoxy-1,4-benzoquinone <=> S-Adenosyl-homocysteine + Ubiquinone-8 | cytosol | 2.1.1.64 | peg.2435 | -
rxn09114: Phosphatidylglycerol synthase (n-C18:1) | Glycerol-3-phosphate + CDP-1,2-dioctadec-11-enoylglycerol <=> CMP + Phosphatidylglycerophosphate dioctadec-11-enoyl | cytosol | 2.7.8.5 | peg.2032 | -
rxn09107: phosphatidylglycerol phosphate phosphatase (n-C18:1) | H2O + Phosphatidylglycerophosphate dioctadec-11-enoyl => Phosphate + H+ + Phosphatidylglycerol dioctadec-11-enoyl | cytosol | 3.1.3.27 | peg.2448 | -
rxn09109: Phosphatidylglycerol synthase (n-C14:0) | Glycerol-3-phosphate + CDP-1,2-ditetradecanoylglycerol <=> CMP + Phosphatidylglycerophosphate ditetradecanoyl | cytosol | 2.7.8.5 | peg.2032 | -
rxn09102: phosphatidylglycerol phosphate phosphatase (n-C14:0) | H2O + Phosphatidylglycerophosphate ditetradecanoyl => Phosphate + H+ + Phosphatidylglycerol ditetradecanoyl | cytosol | 3.1.3.27 | peg.2448 | -
rxn10264: isohexadecanoyl-CDPdiacylglycerol:sn-glycerol-3-phosphate 3-phosphatidyltransferase | Glycerol-3-phosphate + CDP-1,2-diisohexadecanoylglycerol <=> CMP + Diisohexadecanoylphosphatidylglycerophosphate | cytosol | 2.7.8.5 | peg.2032 | -
rxn10270: isohexadecanoyl-Phosphatidylglycerophosphate phosphohydrolase | H2O + Diisohexadecanoylphosphatidylglycerophosphate => Phosphate + H+ + Diisohexadecanoylphosphatidylglycerol | cytosol | 3.1.3.27 | peg.2448 | -
rxn08556: glycerol-3-phosphate dehydrogenase (ubiquinone-8) | Glycerol-3-phosphate + Ubiquinone-8 => Glycerone-phosphate + Ubiquinol-8 | cytosol | 1.1.5.3, 1.1.99.5 | peg.356 | -
rxn09108: Phosphatidylglycerol synthase (n-C12:0) | Glycerol-3-phosphate + CDP-1,2-didodecanoylglycerol <=> CMP + Phosphatidylglycerophosphate didodecanoyl | cytosol | 2.7.8.5 | peg.2032 | -
rxn09101: phosphatidylglycerol phosphate phosphatase (n-C14:0) | H2O + Phosphatidylglycerophosphate didodecanoyl => Phosphate + H+ + Phosphatidylglycerol didodecanoyl | cytosol | 3.1.3.27 | peg.2448 | -
rxn10261: isotetradecanoyl-CDPdiacylglycerol:sn-glycerol-3-phosphate 3-phosphatidyltransferase | Glycerol-3-phosphate + CDP-1,2-diisotetradecanoylglycerol <=> CMP + Diisotetradecanoylphosphatidylglycerophosphate | cytosol | 2.7.8.5 | peg.2032 | -
rxn10267: isotetradecanoyl-Phosphatidylglycerophosphate phosphohydrolase | H2O + Diisotetradecanoylphosphatidylglycerophosphate => Phosphate + H+ + Diisotetradecanoylphosphatidylglycerol | cytosol | 3.1.3.27 | peg.2448 | -
rxn08550: glycerol-3-phosphate acyltransferase (C16:1) | Glycerol-3-phosphate + Hexadecenoyl-ACP => ACP + 1-hexadec-9-enoyl-sn-glycerol 3-phosphate | cytosol | 2.3.1.15 | peg.1578 and peg.217 | -
rxn10262: isopentadecanoyl-CDPdiacylglycerol:sn-glycerol-3-phosphate 3-phosphatidyltransferase | Glycerol-3-phosphate + CDP-1,2-diisopentadecanoylglycerol <=> CMP + Diisopentadecanoylphosphatidylglycerophosphate | cytosol | 2.7.8.5 | peg.2032 | -
rxn10268: isopentadecanoyl-Phosphatidylglycerophosphate phosphohydrolase | H2O + Diisopentadecanoylphosphatidylglycerophosphate => Phosphate + H+ + Diisopentadecanoylphosphatidylglycerol | cytosol | 3.1.3.27 | peg.2448 | -
rxn08552: glycerol-3-phosphate acyltransferase (C18:1) | Glycerol-3-phosphate + Octadecenoyl-ACP => ACP + 1-octadec-11-enoyl-sn-glycerol 3-phosphate | cytosol | 2.3.1.15 | peg.1578 and peg.217 | -
rxn08549: glycerol-3-phosphate acyltransferase (C16:0) | Glycerol-3-phosphate + Palmitoyl-ACP => ACP + 1-hexadecanoyl-sn-glycerol 3-phosphate | cytosol | 2.3.1.15 | peg.1578 and peg.217 | -
rxn09111: Phosphatidylglycerol synthase (n-C16:0) | Glycerol-3-phosphate + CDP-1,2-dihexadecanoylglycerol <=> CMP + Phosphatidylglycerophosphate dihexadecanoyl | cytosol | 2.7.8.5 | peg.2032 | -
rxn09104: phosphatidylglycerol phosphate phosphatase (n-C16:0) | H2O + Phosphatidylglycerophosphate dihexadecanoyl => Phosphate + H+ + Phosphatidylglycerol dihexadecanoyl | cytosol | 3.1.3.27 | peg.2448 | -
rxn05542: Dipeptide transport via ABC system (ala-gly) | H2O [cytosol] + ATP [cytosol] + L-alanylglycine [extracellular] => ADP [cytosol] + Phosphate [cytosol] + H+ [cytosol] + L-alanylglycine [cytosol] | several | 3.6.3.23, 3.A.1.5.- | peg.2370 | -
rxn05229: NCAIR synthetase and NCAIR mutase | ATP + H2CO3 + AIR => ADP + Phosphate + H+ + 5'-Phosphoribosyl-4-carboxy-5-aminoimidazole | cytosol | - | peg.840 and peg.841 | -
rxn10042: ATP synthase (four protons for one ATP) | ADP [cytosol] + Phosphate [cytosol] + 4 H+ [extracellular] <=> H2O [cytosol] + ATP [cytosol] + 3 H+ [cytosol] | several | 3.6.3.14, 7.1.2.2 | peg.193 and peg.194 and peg.195 and peg.196 and peg.197 and peg.198 and peg.199 and peg.200 | -
rxn01343: ATP:Sedoheptulose 7-phosphate 1-phosphotransferase | ATP + Sedoheptulose7-phosphate <=> ADP + Sedoheptulose 1,7-bisphosphate | cytosol | 2.7.1.11 | peg.1855 | -
rxn00322: L-Lysine carboxy-lyase | L-Lysine + H+ => CO2 + Cadaverine | cytosol | 4.1.1.18 | peg.882 | -
rxn03245: (S)-Hydroxydecanoyl-CoA hydro-lyase | (S)-Hydroxydecanoyl-CoA <=> H2O + (2E)-Decenoyl-CoA | cytosol | 4.2.1.17 | peg.1467 | -
rxn10012: acyl-CoA dehydrogenase (decanoyl-CoA) | NADH + H+ + (2E)-Decenoyl-CoA => NAD + Decanoyl-CoA | cytosol | 1.3.99.3 | peg.1487 | -
rxn03446: O-Phospho-4-hydroxy-L-threonine phospho-lyase (adding water) | H2O + 4-(Phosphonooxy)-threonine => Phosphate + H+ + 4-Hydroxy-L-threonine | cytosol | 4.2.3.1 | peg.2264 | -
rxn00242: Guanosine-3',5'-bis(diphosphate) 3'-pyrophosphohydrolase | H2O + Guanosine 3',5'-bis(diphosphate) => PPi + GDP | cytosol | 3.1.7.2 | peg.354 | -
rxn10147: Cob(1)alamin transport via ABC system | H2O [cytosol] + ATP [cytosol] + Cbl [extracellular] => ADP [cytosol] + Phosphate [cytosol] + H+ [cytosol] + Cbl [cytosol] | several | 3.6.3.33 | (peg.307) or (peg.616) | -
rxn10225: isohexadecanoyl-phosphatidate cytidylyltransferase | CTP + 1,2-diisohexadecanoyl-sn-glycerol 3-phosphate <=> PPi + CDP-1,2-diisohexadecanoylglycerol | cytosol | 2.7.7.41 | peg.1644 | -
rxn10231: isohexadecanoyl-CDPdiacylglycerol-serine O-phosphatidyltransferase | L-Serine + CDP-1,2-diisohexadecanoylglycerol => CMP + H+ + Diisohexadecanoylphosphatidylserine | cytosol | 2.7.8.8 | peg.1269 | -
rxn10237: isohexadecanoyl-phosphatidylserine decarboxylase | 2 H+ + Diisohexadecanoylphosphatidylserine <=> CO2 + Diisohexadecanoylphosphatidylethanolamine | cytosol | 4.1.1.65 | peg.1270 | -
rxn09449: fatty-acid--CoA ligase (octadecanoate) | ATP + CoA + H+ + ocdca => PPi + AMP + strcoa | cytosol | 6.2.1.3 | (peg.1083) or (peg.1488) or (peg.1591) or (peg.2136) | -
rxn10113: cytochrome oxidase bo3 (ubiquinol-8: 2.5 protons) | 0.5 O2 [cytosol] + 2.5 H+ [cytosol] + Ubiquinol-8 [cytosol] => H2O [cytosol] + 2.5 H+ [extracellular] + Ubiquinone-8 [cytosol] | several | - | (peg.1014) or (peg.782 and peg.783) | -
rxn08307: CDP-diacylglycerol synthetase (n-C14:0) | CTP + 1,2-ditetradecanoyl-sn-glycerol 3-phosphate <=> PPi + CDP-1,2-ditetradecanoylglycerol | cytosol | 2.7.7.41 | peg.1644 | -
rxn09206: Phosphatidylserine syntase (n-C14:0) | L-Serine + CDP-1,2-ditetradecanoylglycerol => CMP + H+ + phosphatidylserine ditetradecanoyl | cytosol | 2.7.8.8 | peg.1269 | -
rxn09198: Phosphatidylserine decarboxylase (n-C14:0) | 2 H+ + phosphatidylserine ditetradecanoyl <=> CO2 + phosphatidylethanolamine ditetradecanoyl | cytosol | 4.1.1.65 | peg.1270 | -
rxn10043: cytochrome-c oxidase (H+/e- = 2) | 0.5 O2 [cytosol] + 6 H+ [cytosol] + 2 Cytochrome c2+ [cytosol] <=> H2O [cytosol] + 4 H+ [extracellular] + 2 Cytochrome c3+ [cytosol] | several | 1.9.3.1 | peg.985 and peg.988 and peg.989 | -
rxn05145: Orthophosphate-ABC transport | H2O [cytosol] + ATP [cytosol] + Phosphate [extracellular] <=> ADP [cytosol] + 2 Phosphate [cytosol] + H+ [cytosol] | several | 3.6.3.27, 3.A.1.7.-, 7.3.2.1 | peg.515 and peg.971 and peg.973 and peg.972 | -
rxn05176: Thiosulfate-ABC transport | H2O [cytosol] + ATP [cytosol] + H2S2O3 [extracellular] => ADP [cytosol] + Phosphate [cytosol] + H+ [cytosol] + H2S2O3 [cytosol] | several | 3.6.3.25, 7.3.2.d | peg.559 | -
rxn05460: 3-Oxooctodecanoyl-ACP:malonyl-[acyl-carrier-protein] C-acyltransferase (decarboxylating) | H+ + hexadecanoyl-acp + Malonyl-acyl-carrierprotein- => CO2 + ACP + 3-Oxooctodecanoyl-ACP | cytosol | 2.3.1.0 | peg.1579 and peg.1583 | -
rxn05461: 3-Hydroxyoctodecanoyl-ACP:NADP+ oxidoreductase | NADPH + H+ + 3-Oxooctodecanoyl-ACP <=> NADP + 3-Hydroxyoctodecanoyl-ACP | cytosol | 1.1.1.0 | peg.1581 | -
rxn05462: trans-Octodec-2-enoyl-ACP hydro-lyase | 3-Hydroxyoctodecanoyl-ACP <=> H2O + trans-Octodec-2-enoyl-ACP | cytosol | 4.2.1.0 | peg.1639 | -
rxn05464: trans-Octodec-2-enoyl-ACP:NAD+ oxidoreductase (A-specific) | NADH + H+ + trans-Octodec-2-enoyl-ACP => NAD + Octodecanoyl-ACP | cytosol | 1.3.1.0 | peg.2106 | -
rxn03241: (S)-3-Hydroxytetradecanoyl-CoA hydro-lyase | (S)-3-Hydroxytetradecanoyl-CoA <=> H2O + (2E)-Tetradecenoyl-CoA | cytosol | 4.2.1.17 | peg.1467 | -
rxn10014: acyl-CoA dehydrogenase (tetradecanoyl-CoA) | NADH + H+ + (2E)-Tetradecenoyl-CoA => NAD + Myristoyl-CoA | cytosol | 1.3.99.3 | peg.1487 | -
rxn08306: CDP-diacylglycerol synthetase (n-C12:0) | CTP + 1,2-didodecanoyl-sn-glycerol 3-phosphate <=> PPi + CDP-1,2-didodecanoylglycerol | cytosol | 2.7.7.41 | peg.1644 | -
rxn09205: Phosphatidylserine syntase (n-C12:0) | L-Serine + CDP-1,2-didodecanoylglycerol => CMP + H+ + phosphatidylserine didodecanoyl | cytosol | 2.7.8.8 | peg.1269 | -
rxn09197: Phosphatidylserine decarboxylase (n-C12:0) | 2 H+ + phosphatidylserine didodecanoyl <=> CO2 + phosphatidylethanolamine didodecanoyl | cytosol | 4.1.1.65 | peg.1270 | -
rxn05535: Dipeptide transport via ABC system (gly-met) | H2O [cytosol] + ATP [cytosol] + Gly-Met [extracellular] => ADP [cytosol] + Phosphate [cytosol] + H+ [cytosol] + Gly-Met [cytosol] | several | 3.6.3.23, 3.A.1.5.- | peg.2370 | -
rxn12851: Gly-Try ABC transporters | H2O [cytosol] + ATP [cytosol] + Gly-Tyr [extracellular] => ADP [cytosol] + Phosphate [cytosol] + Gly-Tyr [cytosol] | several | 3.A.1.5.- | peg.2370 | -
rxn05153: Sulfate-ABC transport | H2O [cytosol] + ATP [cytosol] + Sulfate [extracellular] => ADP [cytosol] + Phosphate [cytosol] + Sulfate [cytosol] + H+ [cytosol] | several | 3.6.3.25 | peg.559 and peg.560 and peg.561 | -
rxn09240: Sulfate adenyltransferase | H2O + ATP + GTP + Sulfate <=> Phosphate + PPi + GDP + APS | cytosol | 2.7.7.4 | peg.829 and peg.830 | -
rxn05651: sulfate transport in via proton symport | Sulfate [extracellular] + H+ [extracellular] <=> Sulfate [cytosol] + H+ [cytosol] | several | 2.A.53.-.- | UNIVERSAL | -
rxn00295: UDP-N-acetyl-D-glucosamine 4-epimerase | UDP-N-acetylglucosamine <=> UDP-N-acetyl-D-galactosamine | cytosol | 5.1.3.7 | (peg.484) or (peg.657) | -
rxn03249: (S)-Hydroxyhexanoyl-CoA:NAD+ oxidoreductase | NAD + (S)-Hydroxyhexanoyl-CoA <=> NADH + H+ + 3-Oxohexanoyl-CoA | cytosol | 1.1.1.35 | peg.1467 | -
rxn10122: NADH dehydrogenase (ubiquinone-8 & 3.5 protons) | NADH [cytosol] + 4.5 H+ [cytosol] + Ubiquinone-8 [cytosol] <=> NAD [cytosol] + 3.5 H+ [extracellular] + Ubiquinol-8 [cytosol] | several | 1.6.5.3 | peg.1693 and peg.1694 and peg.1695 and peg.1696 and peg.1697 and peg.1698 and peg.1699 and peg.1700 and peg.1701 and peg.1702 and peg.1703 and peg.1704 and peg.1705 and peg.1706 | -
rxn09448: fatty-acid--CoA ligase (octadecenoate) | ATP + CoA + H+ + octadecenoate => PPi + AMP + Octadecenoyl-CoA | cytosol | 6.2.1.3 | (peg.1083) or (peg.1488) or (peg.1591) or (peg.2136) | -